SRR9220250.asm1 (Gibbons-Lab/2021_microbiome_course_data): Redox Metabolism
Organism: an organism or community that the file does not name
5 reactions and 5 genes.
The model file names no subsystems; reactions are grouped by the subsystem or pathway that their identifiers have in BiGG, VMH, KEGG or MetaCyc, so a group may be only a fragment of its pathway.

1. Aldehyde dehydrogenase  formaldehyde  NAD (ALDD1), EC 1.2.1.46
   Formaldehyde + H2O + Nicotinamide adenine dinucleotide => Formate + 2 H+ + Nicotinamide adenine dinucleotide - reduced  (cytosol)
   Genes: k141_76_1 or k141_90_131 or k141_90_95

2. FORMCOAL
   ATP + Coenzyme A + Formate <=> AMP + Formyl-CoA(4-) + Diphosphate  (cytosol)

3. Formyl coa hydrolase (FCOAH2), EC 3.1.2.10
   Formyl-CoA(4-) + H2O => Coenzyme A + Formate + H+  (cytosol)
   Genes: k141_68_6

4. CMCBTFL
   Carboxymycobactin T (R=8 carbon, final carbon is carboxyl group) [cytosol] + Iron (Fe3+) [extracellular space] => Iron(III) chelated carboxymycobactin T (R=8 carbon, final carbon is carboxyl group) [cytosol]
   Genes: k141_62_27

5. CMCBTFU
   Iron(III) chelated carboxymycobactin T (R=8 carbon, final carbon is carboxyl group) => Carboxymycobactin T (R=8 carbon, final carbon is carboxyl group) + Iron (Fe3+) + H+  (cytosol)
   Genes: k141_62_27

Genes: k141_76_1, k141_90_131, k141_90_95, k141_62_27, k141_68_6